Path2Models BMID000000140977: Geraniol degradation
Organism: Mycobacterium avium (strain 104)
10 reactions and 64 genes.
The model assigns no subsystems; reactions are grouped by the KEGG pathway of their KEGG reaction, so a group may be only a fragment of its pathway. Arrows are two-way because the pipeline did not curate directions.

- CoA + 5-methyl-3-oxo-4-hexenoyl-CoA <=> acetyl-CoA(4-) + 3-methylbut-2-enoyl-CoA in the intracellular. 3-methylcrotonyl-CoA:acetyl-CoA C-acyltransferase (EC 2.3.1.16), encoded by MAV_0909 or MAV_1276 or MAV_3681 or MAV_4185. KEGG R08095.
- CoA + 7-methyl-3-oxooct-6-enoyl-CoA OK <=> acetyl-CoA(4-) + 5-methylhex-4-enoyl-CoA in the intracellular. 7-methyl-3-oxo-6-octenoyl-CoA:acetyl-CoA C-acyltransferase (EC 2.3.1.-, 2.3.1.16), encoded by MAV_0909 or MAV_1276 or MAV_3681 or MAV_4185. KEGG R08091.
- FADH2 + (2E)-5-methylhexa-2,4-dienoyl-CoA <=> 5-methylhex-4-enoyl-CoA + FAD in the intracellular. R08092 (EC 1.3.99.-), encoded by MAV_0145 or MAV_0222 or MAV_0587 or MAV_0597 or MAV_0598 or MAV_0599 or MAV_0601 or MAV_0617 or MAV_0618 or MAV_0651 or MAV_0652 or MAV_1001 or MAV_1088 or MAV_1268 or MAV_1336 or MAV_1338 or MAV_1575 or MAV_1672 or MAV_1765 or MAV_1766 or MAV_1878 or MAV_2563 or MAV_2668 or MAV_2876 or MAV_3309 or MAV_3680 or MAV_3935 or MAV_4018 or MAV_4027 or MAV_4243 or MAV_4418 or MAV_4888 or MAV_4914 or MAV_4958. KEGG R08092.
- H2O + (2E)-5-methylhexa-2,4-dienoyl-CoA <=> 3-hydroxy-5-methylhex-4-enoyl-CoA in the intracellular. 3-hydroxy-5-methylhex-4-enoyl-CoA hydro-lyase (EC 4.2.1.-, 4.2.1.17), encoded by MAV_0247 or MAV_0610 or MAV_0643 or MAV_0670 or MAV_0981 or MAV_1028 or MAV_1087 or MAV_1195 or MAV_1196 or MAV_1283 or MAV_1678 or MAV_3307 or MAV_3574 or MAV_3689 or MAV_3904 or MAV_4497 or MAV_4499 or MAV_4534 or MAV_4694 or MAV_4951. KEGG R08093.
- H(+) + NADH(2-) + 5-methyl-3-oxo-4-hexenoyl-CoA <=> 3-hydroxy-5-methylhex-4-enoyl-CoA + NAD(+) in the intracellular. 3-hydroxy-5-methylhex-4-enoyl-CoA:NAD+ oxidoreductase (EC 1.1.1.35), encoded by MAV_0981. KEGG R08094.
- H2O + (R)-(+)-citronellal + NAD(+) <=> H(+) + H(+) + NADH(2-) + citronellate in the intracellular. R08087 (EC 1.2.1.-), encoded by MAV_0944 or MAV_1897 or MAV_2564. KEGG R08087.
- H2O + (S)-(-)-citronellal + NAD(+) <=> H(+) + H(+) + NADH(2-) + citronellate in the intracellular. R08096 (EC 1.2.1.-), encoded by MAV_0944 or MAV_1897 or MAV_2564. KEGG R08096.
- 2 H(+) + NADH(2-) + geranate <=> geranial + H2O + NAD(+) in the intracellular. R08086 (EC 1.2.1.-, 1.2.1.86), encoded by MAV_0944 or MAV_1897 or MAV_2564. KEGG R08086.
- H2O + cis-geranoyl-CoA(4-) <=> H(+) + CoA + geranate in the intracellular. R08097 (EC 2.8.3.-), encoded by MAV_0608 or MAV_0609. KEGG R08097.
- 4 H(+) + acetate + 7-methyl-3-oxooct-6-enoyl-CoA OK <=> 4 H(+) + 3-hydroxy-3-(4-methylpent-3-en-1-yl)glutaryl-CoA(5-) in the intracellular. 3-hydroxy-3-(4-methylpent-3-en-1-yl)glutaryl-CoA acetate-lyase (7-methyl-3-oxooct-6-enoyl-CoA-forming) (EC 4.1.3.26, 4.1.3.4), encoded by MAV_4025. KEGG R08090.

Genes: MAV_0909, MAV_1276, MAV_3681, MAV_4185, MAV_0981, MAV_0145, MAV_0222, MAV_0587, MAV_0597, MAV_0598, MAV_0599, MAV_0601, MAV_0617, MAV_0618, MAV_0651, MAV_0652, MAV_1001, MAV_1088, MAV_1268, MAV_1336, MAV_1338, MAV_1575, MAV_1672, MAV_1765, MAV_1766, MAV_1878, MAV_2563, MAV_2668, MAV_2876, MAV_3309, MAV_3680, MAV_3935, MAV_4018, MAV_4027, MAV_4243, MAV_4418, MAV_4888, MAV_4914, MAV_4958, MAV_0247, MAV_0610, MAV_0643, MAV_0670, MAV_1028, MAV_1087, MAV_1195, MAV_1196, MAV_1283, MAV_1678, MAV_3307, MAV_3574, MAV_3689, MAV_3904, MAV_4497, MAV_4499, MAV_4534, MAV_4694, MAV_4951, MAV_0944, MAV_1897, MAV_2564, MAV_0608, MAV_0609, MAV_4025